One subsystem of HepG2_ecModel_protConstrained (SysBioChalmers/EnzymeConstrained_humanModels), a genome-scale metabolic model of an organism or community that the file does not name: 15144 reactions and 1271 genes (part 31 of 68).
The model file names no subsystems; reactions are grouped by the subsystem or pathway that their identifiers have in BiGG, VMH, KEGG or MetaCyc, so a group may be only a fragment of its pathway.

reaction | equation | compartment | EC | gene rule | PMID
(No1) | H2O [lysosome] + keratan sulfate I, degradation product 21 [lysosome] + 0.000180766 prot_P15586 [extracellular] → keratan sulfate I, degradation product 22 [lysosome] + sulfate [lysosome] | several | - | GNS | -
(No2) | 5.18242e-05 prot_P34059 [extracellular] + pmet_HMR_7400 [lysosome] → galactose [lysosome] + keratan sulfate I, degradation product 21 [lysosome] | several | - | - | -
(No3) | 1.90694e-06 prot_P16278 [extracellular] + pmet_HMR_7400 [lysosome] → galactose [lysosome] + keratan sulfate I, degradation product 21 [lysosome] | several | - | - | -
(No4) | 1.20773e-05 prot_Q99519 [extracellular] + pmet_HMR_7400 [lysosome] → galactose [lysosome] + keratan sulfate I, degradation product 21 [lysosome] | several | - | - | -
(No1) | 2.00321e-07 prot_P07686 [extracellular] + pmet_HMR_7402 [lysosome] → keratan sulfate I, degradation product 23 [lysosome] + N-acetylglucosamine [lysosome] | several | - | - | -
(No3) | 2.00321e-07 prot_P06865 [extracellular] + pmet_HMR_7402 [lysosome] → keratan sulfate I, degradation product 23 [lysosome] + N-acetylglucosamine [lysosome] | several | - | - | -
(No1) | 2.00321e-07 prot_P07686 [extracellular] + pmet_HMR_7403 [lysosome] → keratan sulfate I, degradation product 23 [lysosome] + N-acetylglucosamine [lysosome] + sulfate [lysosome] | several | - | - | -
(No3) | 2.00321e-07 prot_P06865 [extracellular] + pmet_HMR_7403 [lysosome] → keratan sulfate I, degradation product 23 [lysosome] + N-acetylglucosamine [lysosome] + sulfate [lysosome] | several | - | - | -
(No1) | 1.56318e-07 prot_P10619 [extracellular] + pmet_HMR_7404 [lysosome] → galactose [lysosome] + keratan sulfate I, degradation product 24 [lysosome] | several | - | - | -
(No1) | H2O [lysosome] + keratan sulfate I, degradation product 24 [lysosome] + 0.000180766 prot_P15586 [extracellular] → keratan sulfate I, degradation product 25 [lysosome] + sulfate [lysosome] | several | - | GNS | -
(No2) | 5.18242e-05 prot_P34059 [extracellular] + pmet_HMR_7404 [lysosome] → galactose [lysosome] + keratan sulfate I, degradation product 24 [lysosome] | several | - | - | -
(No3) | 1.90694e-06 prot_P16278 [extracellular] + pmet_HMR_7404 [lysosome] → galactose [lysosome] + keratan sulfate I, degradation product 24 [lysosome] | several | - | - | -
(No4) | 1.20773e-05 prot_Q99519 [extracellular] + pmet_HMR_7404 [lysosome] → galactose [lysosome] + keratan sulfate I, degradation product 24 [lysosome] | several | - | - | -
(No1) | 2.00321e-07 prot_P07686 [extracellular] + pmet_HMR_7406 [lysosome] → keratan sulfate I, degradation product 26 [lysosome] + N-acetylglucosamine [lysosome] | several | - | - | -
(No3) | 2.00321e-07 prot_P06865 [extracellular] + pmet_HMR_7406 [lysosome] → keratan sulfate I, degradation product 26 [lysosome] + N-acetylglucosamine [lysosome] | several | - | - | -
(No1) | 2.00321e-07 prot_P07686 [extracellular] + pmet_HMR_7407 [lysosome] → keratan sulfate I, degradation product 26 [lysosome] + N-acetylglucosamine [lysosome] + sulfate [lysosome] | several | - | - | -
(No3) | 2.00321e-07 prot_P06865 [extracellular] + pmet_HMR_7407 [lysosome] → keratan sulfate I, degradation product 26 [lysosome] + N-acetylglucosamine [lysosome] + sulfate [lysosome] | several | - | - | -
(No1) | 1.56318e-07 prot_P10619 [extracellular] + pmet_HMR_7408 [lysosome] → galactose [lysosome] + keratan sulfate I, degradation product 27 [lysosome] | several | - | - | -
(No1) | H2O [lysosome] + keratan sulfate I, degradation product 27 [lysosome] + 0.000180766 prot_P15586 [extracellular] → keratan sulfate I, degradation product 28 [lysosome] + sulfate [lysosome] | several | - | GNS | -
(No2) | 5.18242e-05 prot_P34059 [extracellular] + pmet_HMR_7408 [lysosome] → galactose [lysosome] + keratan sulfate I, degradation product 27 [lysosome] | several | - | - | -
(No3) | 1.90694e-06 prot_P16278 [extracellular] + pmet_HMR_7408 [lysosome] → galactose [lysosome] + keratan sulfate I, degradation product 27 [lysosome] | several | - | - | -
(No4) | 1.20773e-05 prot_Q99519 [extracellular] + pmet_HMR_7408 [lysosome] → galactose [lysosome] + keratan sulfate I, degradation product 27 [lysosome] | several | - | - | -
(No1) | 2.00321e-07 prot_P07686 [extracellular] + pmet_HMR_7410 [lysosome] → keratan sulfate I, degradation product 29 [lysosome] + N-acetylglucosamine [lysosome] | several | - | - | -
(No3) | 2.00321e-07 prot_P06865 [extracellular] + pmet_HMR_7410 [lysosome] → keratan sulfate I, degradation product 29 [lysosome] + N-acetylglucosamine [lysosome] | several | - | - | -
(No1) | 2.00321e-07 prot_P07686 [extracellular] + pmet_HMR_7411 [lysosome] → keratan sulfate I, degradation product 29 [lysosome] + N-acetylglucosamine [lysosome] + sulfate [lysosome] | several | - | - | -
(No3) | 2.00321e-07 prot_P06865 [extracellular] + pmet_HMR_7411 [lysosome] → keratan sulfate I, degradation product 29 [lysosome] + N-acetylglucosamine [lysosome] + sulfate [lysosome] | several | - | - | -
(No1) | 1.56318e-07 prot_P10619 [extracellular] + pmet_HMR_7412 [lysosome] → galactose [lysosome] + keratan sulfate I, degradation product 30 [lysosome] | several | - | - | -
(No1) | H2O [lysosome] + keratan sulfate I, degradation product 30 [lysosome] + 0.000180766 prot_P15586 [extracellular] → keratan sulfate I, degradation product 31 [lysosome] + sulfate [lysosome] | several | - | GNS | -
(No2) | 5.18242e-05 prot_P34059 [extracellular] + pmet_HMR_7412 [lysosome] → galactose [lysosome] + keratan sulfate I, degradation product 30 [lysosome] | several | - | - | -
(No3) | 1.90694e-06 prot_P16278 [extracellular] + pmet_HMR_7412 [lysosome] → galactose [lysosome] + keratan sulfate I, degradation product 30 [lysosome] | several | - | - | -
(No4) | 1.20773e-05 prot_Q99519 [extracellular] + pmet_HMR_7412 [lysosome] → galactose [lysosome] + keratan sulfate I, degradation product 30 [lysosome] | several | - | - | -
(No1) | 2.00321e-07 prot_P07686 [extracellular] + pmet_HMR_7414 [lysosome] → keratan sulfate I, degradation product 32 [lysosome] + N-acetylglucosamine [lysosome] | several | - | - | -
(No3) | 2.00321e-07 prot_P06865 [extracellular] + pmet_HMR_7414 [lysosome] → keratan sulfate I, degradation product 32 [lysosome] + N-acetylglucosamine [lysosome] | several | - | - | -
(No1) | 2.00321e-07 prot_P07686 [extracellular] + pmet_HMR_7415 [lysosome] → keratan sulfate I, degradation product 32 [lysosome] + N-acetylglucosamine [lysosome] + sulfate [lysosome] | several | - | - | -
(No3) | 2.00321e-07 prot_P06865 [extracellular] + pmet_HMR_7415 [lysosome] → keratan sulfate I, degradation product 32 [lysosome] + N-acetylglucosamine [lysosome] + sulfate [lysosome] | several | - | - | -
(No1) | 1.56318e-07 prot_P10619 [extracellular] + pmet_HMR_7416 [lysosome] → galactose [lysosome] + keratan sulfate I, degradation product 33 [lysosome] | several | - | - | -
(No1) | H2O [lysosome] + keratan sulfate I, degradation product 33 [lysosome] + 0.000180766 prot_P15586 [extracellular] → keratan sulfate I, degradation product 34 [lysosome] + sulfate [lysosome] | several | - | GNS | -
(No2) | 5.18242e-05 prot_P34059 [extracellular] + pmet_HMR_7416 [lysosome] → galactose [lysosome] + keratan sulfate I, degradation product 33 [lysosome] | several | - | - | -
(No3) | 1.90694e-06 prot_P16278 [extracellular] + pmet_HMR_7416 [lysosome] → galactose [lysosome] + keratan sulfate I, degradation product 33 [lysosome] | several | - | - | -
(No4) | 1.20773e-05 prot_Q99519 [extracellular] + pmet_HMR_7416 [lysosome] → galactose [lysosome] + keratan sulfate I, degradation product 33 [lysosome] | several | - | - | -
(No1) | 2.00321e-07 prot_P07686 [extracellular] + pmet_HMR_7418 [lysosome] → keratan sulfate I, degradation product 35 [lysosome] + N-acetylglucosamine [lysosome] + sulfate [lysosome] | several | - | - | -
(No3) | 2.00321e-07 prot_P06865 [extracellular] + pmet_HMR_7418 [lysosome] → keratan sulfate I, degradation product 35 [lysosome] + N-acetylglucosamine [lysosome] + sulfate [lysosome] | several | - | - | -
(No1) | 2.00321e-07 prot_P07686 [extracellular] + pmet_HMR_7419 [lysosome] → keratan sulfate I, degradation product 35 [lysosome] + N-acetylglucosamine [lysosome] | several | - | - | -
(No3) | 2.00321e-07 prot_P06865 [extracellular] + pmet_HMR_7419 [lysosome] → keratan sulfate I, degradation product 35 [lysosome] + N-acetylglucosamine [lysosome] | several | - | - | -
(No1) | 1.56318e-07 prot_P10619 [extracellular] + pmet_HMR_7420 [lysosome] → galactose [lysosome] + keratan sulfate I, degradation product 36 [lysosome] | several | - | - | -
(No1) | H2O [lysosome] + keratan sulfate I, degradation product 36 [lysosome] + 0.000180766 prot_P15586 [extracellular] → keratan sulfate I, degradation product 37 [lysosome] + sulfate [lysosome] | several | - | GNS | -
(No2) | 5.18242e-05 prot_P34059 [extracellular] + pmet_HMR_7420 [lysosome] → galactose [lysosome] + keratan sulfate I, degradation product 36 [lysosome] | several | - | - | -
(No3) | 1.90694e-06 prot_P16278 [extracellular] + pmet_HMR_7420 [lysosome] → galactose [lysosome] + keratan sulfate I, degradation product 36 [lysosome] | several | - | - | -
(No4) | 1.20773e-05 prot_Q99519 [extracellular] + pmet_HMR_7420 [lysosome] → galactose [lysosome] + keratan sulfate I, degradation product 36 [lysosome] | several | - | - | -
(No1) | 2.00321e-07 prot_P07686 [extracellular] + pmet_HMR_7422 [lysosome] → keratan sulfate I, degradation product 38 [lysosome] + N-acetylglucosamine [lysosome] | several | - | - | -
(No3) | 2.00321e-07 prot_P06865 [extracellular] + pmet_HMR_7422 [lysosome] → keratan sulfate I, degradation product 38 [lysosome] + N-acetylglucosamine [lysosome] | several | - | - | -
(No1) | 2.00321e-07 prot_P07686 [extracellular] + pmet_HMR_7423 [lysosome] → keratan sulfate I, degradation product 38 [lysosome] + N-acetylglucosamine [lysosome] + sulfate [lysosome] | several | - | - | -
(No3) | 2.00321e-07 prot_P06865 [extracellular] + pmet_HMR_7423 [lysosome] → keratan sulfate I, degradation product 38 [lysosome] + N-acetylglucosamine [lysosome] + sulfate [lysosome] | several | - | - | -
(No1) | 1.56318e-07 prot_P10619 [extracellular] + pmet_HMR_7424 [lysosome] → galactose [lysosome] + keratan sulfate I, degradation product 39 [lysosome] | several | - | - | -
(No2) | 5.18242e-05 prot_P34059 [extracellular] + pmet_HMR_7424 [lysosome] → galactose [lysosome] + keratan sulfate I, degradation product 39 [lysosome] | several | - | - | -
(No3) | 1.90694e-06 prot_P16278 [extracellular] + pmet_HMR_7424 [lysosome] → galactose [lysosome] + keratan sulfate I, degradation product 39 [lysosome] | several | - | - | -
(No4) | 1.20773e-05 prot_Q99519 [extracellular] + pmet_HMR_7424 [lysosome] → galactose [lysosome] + keratan sulfate I, degradation product 39 [lysosome] | several | - | - | -
(No1) | 2.00321e-07 prot_P07686 [extracellular] + pmet_HMR_7425 [lysosome] → keratan sulfate I, degradation product 40 [lysosome] + N-acetylglucosamine [lysosome] | several | - | - | -
(No3) | 2.00321e-07 prot_P06865 [extracellular] + pmet_HMR_7425 [lysosome] → keratan sulfate I, degradation product 40 [lysosome] + N-acetylglucosamine [lysosome] | several | - | - | -
(No1) | 1.56318e-07 prot_P10619 [extracellular] + pmet_HMR_7426 [lysosome] → galactose [lysosome] + keratan sulfate I, degradation product 41 [lysosome] | several | - | - | -
(No2) | 5.18242e-05 prot_P34059 [extracellular] + pmet_HMR_7426 [lysosome] → galactose [lysosome] + keratan sulfate I, degradation product 41 [lysosome] | several | - | - | -
(No3) | 1.90694e-06 prot_P16278 [extracellular] + pmet_HMR_7426 [lysosome] → galactose [lysosome] + keratan sulfate I, degradation product 41 [lysosome] | several | - | - | -
(No4) | 1.20773e-05 prot_Q99519 [extracellular] + pmet_HMR_7426 [lysosome] → galactose [lysosome] + keratan sulfate I, degradation product 41 [lysosome] | several | - | - | -
(No1) | 2.00321e-07 prot_P07686 [extracellular] + pmet_HMR_7427 [lysosome] → (alpha-D-mannosyl)2-beta-D-mannosyl-N-acetylglucosamine [lysosome] + N-acetylglucosamine [lysosome] | several | - | - | -
(No3) | 2.00321e-07 prot_P06865 [extracellular] + pmet_HMR_7427 [lysosome] → (alpha-D-mannosyl)2-beta-D-mannosyl-N-acetylglucosamine [lysosome] + N-acetylglucosamine [lysosome] | several | - | - | -
(No1) | 1.56318e-07 prot_P10619 [extracellular] + pmet_HMR_7455 [lysosome] → keratan sulfate II (core 2-linked), degradation product 1 [lysosome] + N-acetylneuraminate [lysosome] | several | - | - | -
(No2) | 5.18242e-05 prot_P34059 [extracellular] + pmet_HMR_7455 [lysosome] → keratan sulfate II (core 2-linked), degradation product 1 [lysosome] + N-acetylneuraminate [lysosome] | several | - | - | -
(No3) | 1.90694e-06 prot_P16278 [extracellular] + pmet_HMR_7455 [lysosome] → keratan sulfate II (core 2-linked), degradation product 1 [lysosome] + N-acetylneuraminate [lysosome] | several | - | - | -
(No4) | 1.20773e-05 prot_Q99519 [extracellular] + pmet_HMR_7455 [lysosome] → keratan sulfate II (core 2-linked), degradation product 1 [lysosome] + N-acetylneuraminate [lysosome] | several | - | - | -
(No1) | 1.56318e-07 prot_P10619 [extracellular] + pmet_HMR_7456 [lysosome] → keratan sulfate II (core 2-linked), degradation product 2 [lysosome] + sulfate [lysosome] | several | - | - | -
(No2) | 5.18242e-05 prot_P34059 [extracellular] + pmet_HMR_7456 [lysosome] → keratan sulfate II (core 2-linked), degradation product 2 [lysosome] + sulfate [lysosome] | several | - | - | -
(No3) | 1.90694e-06 prot_P16278 [extracellular] + pmet_HMR_7456 [lysosome] → keratan sulfate II (core 2-linked), degradation product 2 [lysosome] + sulfate [lysosome] | several | - | - | -
(No4) | 1.20773e-05 prot_Q99519 [extracellular] + pmet_HMR_7456 [lysosome] → keratan sulfate II (core 2-linked), degradation product 2 [lysosome] + sulfate [lysosome] | several | - | - | -
(No1) | 1.56318e-07 prot_P10619 [extracellular] + pmet_HMR_7457 [lysosome] → 2 galactose [lysosome] + keratan sulfate II (core 2-linked), degradation product 3 [lysosome] | several | - | - | -
(No1) | H2O [lysosome] + keratan sulfate II (core 2-linked), degradation product 3 [lysosome] + 0.000180766 prot_P15586 [extracellular] → keratan sulfate II (core 2-linked), degradation product 4 [lysosome] + sulfate [lysosome] | several | - | GNS | -
(No2) | 5.18242e-05 prot_P34059 [extracellular] + pmet_HMR_7457 [lysosome] → 2 galactose [lysosome] + keratan sulfate II (core 2-linked), degradation product 3 [lysosome] | several | - | - | -
(No3) | 1.90694e-06 prot_P16278 [extracellular] + pmet_HMR_7457 [lysosome] → 2 galactose [lysosome] + keratan sulfate II (core 2-linked), degradation product 3 [lysosome] | several | - | - | -
(No4) | 1.20773e-05 prot_Q99519 [extracellular] + pmet_HMR_7457 [lysosome] → 2 galactose [lysosome] + keratan sulfate II (core 2-linked), degradation product 3 [lysosome] | several | - | - | -
(No1) | 2.00321e-07 prot_P07686 [extracellular] + pmet_HMR_7459 [lysosome] → keratan sulfate II (core 2-linked), degradation product 5 [lysosome] + N-acetylglucosamine [lysosome] + sulfate [lysosome] | several | - | - | -
(No3) | 2.00321e-07 prot_P06865 [extracellular] + pmet_HMR_7459 [lysosome] → keratan sulfate II (core 2-linked), degradation product 5 [lysosome] + N-acetylglucosamine [lysosome] + sulfate [lysosome] | several | - | - | -
(No1) | 2.00321e-07 prot_P07686 [extracellular] + pmet_HMR_7460 [lysosome] → keratan sulfate II (core 2-linked), degradation product 5 [lysosome] + N-acetylglucosamine [lysosome] | several | - | - | -
(No3) | 2.00321e-07 prot_P06865 [extracellular] + pmet_HMR_7460 [lysosome] → keratan sulfate II (core 2-linked), degradation product 5 [lysosome] + N-acetylglucosamine [lysosome] | several | - | - | -
(No1) | 1.56318e-07 prot_P10619 [extracellular] + pmet_HMR_7461 [lysosome] → galactose [lysosome] + keratan sulfate II (core 2-linked), degradation product 6 [lysosome] | several | - | - | -
(No1) | H2O [lysosome] + keratan sulfate II (core 2-linked), degradation product 6 [lysosome] + 0.000180766 prot_P15586 [extracellular] → keratan sulfate II (core 2-linked), degradation product 7 [lysosome] + sulfate [lysosome] | several | - | GNS | -
(No2) | 5.18242e-05 prot_P34059 [extracellular] + pmet_HMR_7461 [lysosome] → galactose [lysosome] + keratan sulfate II (core 2-linked), degradation product 6 [lysosome] | several | - | - | -
(No3) | 1.90694e-06 prot_P16278 [extracellular] + pmet_HMR_7461 [lysosome] → galactose [lysosome] + keratan sulfate II (core 2-linked), degradation product 6 [lysosome] | several | - | - | -
(No4) | 1.20773e-05 prot_Q99519 [extracellular] + pmet_HMR_7461 [lysosome] → galactose [lysosome] + keratan sulfate II (core 2-linked), degradation product 6 [lysosome] | several | - | - | -
(No1) | 2.00321e-07 prot_P07686 [extracellular] + pmet_HMR_7462 [lysosome] → keratan sulfate II (core 2-linked), degradation product 8 [lysosome] + N-acetylglucosamine [lysosome] + sulfate [lysosome] | several | - | - | -
(No3) | 2.00321e-07 prot_P06865 [extracellular] + pmet_HMR_7462 [lysosome] → keratan sulfate II (core 2-linked), degradation product 8 [lysosome] + N-acetylglucosamine [lysosome] + sulfate [lysosome] | several | - | - | -
(No1) | 2.00321e-07 prot_P07686 [extracellular] + pmet_HMR_7464 [lysosome] → keratan sulfate II (core 2-linked), degradation product 8 [lysosome] + N-acetylglucosamine [lysosome] | several | - | - | -
(No3) | 2.00321e-07 prot_P06865 [extracellular] + pmet_HMR_7464 [lysosome] → keratan sulfate II (core 2-linked), degradation product 8 [lysosome] + N-acetylglucosamine [lysosome] | several | - | - | -
(No1) | 1.56318e-07 prot_P10619 [extracellular] + pmet_HMR_7465 [lysosome] → galactose [lysosome] + keratan sulfate II (core 2-linked), degradation product 9 [lysosome] | several | - | - | -
(No2) | 5.18242e-05 prot_P34059 [extracellular] + pmet_HMR_7465 [lysosome] → galactose [lysosome] + keratan sulfate II (core 2-linked), degradation product 9 [lysosome] | several | - | - | -
(No3) | 1.90694e-06 prot_P16278 [extracellular] + pmet_HMR_7465 [lysosome] → galactose [lysosome] + keratan sulfate II (core 2-linked), degradation product 9 [lysosome] | several | - | - | -
(No4) | 1.20773e-05 prot_Q99519 [extracellular] + pmet_HMR_7465 [lysosome] → galactose [lysosome] + keratan sulfate II (core 2-linked), degradation product 9 [lysosome] | several | - | - | -
(No1) | 2.00321e-07 prot_P07686 [extracellular] + pmet_HMR_7466 [lysosome] → F1alpha [lysosome] + N-acetylglucosamine [lysosome] | several | - | - | -
(No3) | 2.00321e-07 prot_P06865 [extracellular] + pmet_HMR_7466 [lysosome] → F1alpha [lysosome] + N-acetylglucosamine [lysosome] | several | - | - | -
(No1) | 1.56318e-07 prot_P10619 [extracellular] + pmet_HMR_7467 [lysosome] → core 6 [lysosome] + galactose [lysosome] | several | - | - | -
(No2) | 5.18242e-05 prot_P34059 [extracellular] + pmet_HMR_7467 [lysosome] → core 6 [lysosome] + galactose [lysosome] | several | - | - | -
(No3) | 1.90694e-06 prot_P16278 [extracellular] + pmet_HMR_7467 [lysosome] → core 6 [lysosome] + galactose [lysosome] | several | - | - | -
(No4) | 1.20773e-05 prot_Q99519 [extracellular] + pmet_HMR_7467 [lysosome] → core 6 [lysosome] + galactose [lysosome] | several | - | - | -
(No1) | Tn-antigen [lysosome] + UDP [lysosome] + 1.70416e-05 prot_P17050 [extracellular] → L-serine [lysosome] + UDP-N-acetyl-D-galactosamine [lysosome] | several | - | NAGA | -
(No1) | 1.56318e-07 prot_P10619 [extracellular] + pmet_HMR_7484 [lysosome] → keratan sulfate II (core 4-linked), degradation product 1 [lysosome] + N-acetylneuraminate [lysosome] | several | - | - | -
(No2) | 5.18242e-05 prot_P34059 [extracellular] + pmet_HMR_7484 [lysosome] → keratan sulfate II (core 4-linked), degradation product 1 [lysosome] + N-acetylneuraminate [lysosome] | several | - | - | -
(No3) | 1.90694e-06 prot_P16278 [extracellular] + pmet_HMR_7484 [lysosome] → keratan sulfate II (core 4-linked), degradation product 1 [lysosome] + N-acetylneuraminate [lysosome] | several | - | - | -
(No4) | 1.20773e-05 prot_Q99519 [extracellular] + pmet_HMR_7484 [lysosome] → keratan sulfate II (core 4-linked), degradation product 1 [lysosome] + N-acetylneuraminate [lysosome] | several | - | - | -
(No1) | 1.56318e-07 prot_P10619 [extracellular] + pmet_HMR_7485 [lysosome] → keratan sulfate II (core 4-linked), degradation product 2 [lysosome] + sulfate [lysosome] | several | - | - | -
(No2) | 5.18242e-05 prot_P34059 [extracellular] + pmet_HMR_7485 [lysosome] → keratan sulfate II (core 4-linked), degradation product 2 [lysosome] + sulfate [lysosome] | several | - | - | -
(No3) | 1.90694e-06 prot_P16278 [extracellular] + pmet_HMR_7485 [lysosome] → keratan sulfate II (core 4-linked), degradation product 2 [lysosome] + sulfate [lysosome] | several | - | - | -
(No4) | 1.20773e-05 prot_Q99519 [extracellular] + pmet_HMR_7485 [lysosome] → keratan sulfate II (core 4-linked), degradation product 2 [lysosome] + sulfate [lysosome] | several | - | - | -
(No1) | 1.56318e-07 prot_P10619 [extracellular] + pmet_HMR_7486 [lysosome] → 2 galactose [lysosome] + keratan sulfate II (core 4-linked), degradation product 3 [lysosome] | several | - | - | -
(No1) | H2O [lysosome] + keratan sulfate II (core 4-linked), degradation product 3 [lysosome] + 0.000180766 prot_P15586 [extracellular] → keratan sulfate II (core 4-linked), degradation product 4 [lysosome] + sulfate [lysosome] | several | - | GNS | -
(No2) | 5.18242e-05 prot_P34059 [extracellular] + pmet_HMR_7486 [lysosome] → 2 galactose [lysosome] + keratan sulfate II (core 4-linked), degradation product 3 [lysosome] | several | - | - | -
(No3) | 1.90694e-06 prot_P16278 [extracellular] + pmet_HMR_7486 [lysosome] → 2 galactose [lysosome] + keratan sulfate II (core 4-linked), degradation product 3 [lysosome] | several | - | - | -
(No4) | 1.20773e-05 prot_Q99519 [extracellular] + pmet_HMR_7486 [lysosome] → 2 galactose [lysosome] + keratan sulfate II (core 4-linked), degradation product 3 [lysosome] | several | - | - | -
(No1) | 2.00321e-07 prot_P07686 [extracellular] + pmet_HMR_7488 [lysosome] → keratan sulfate II (core 2-linked), degradation product 5 [lysosome] + 2 N-acetylglucosamine [lysosome] + sulfate [lysosome] | several | - | - | -
(No3) | 2.00321e-07 prot_P06865 [extracellular] + pmet_HMR_7488 [lysosome] → keratan sulfate II (core 2-linked), degradation product 5 [lysosome] + 2 N-acetylglucosamine [lysosome] + sulfate [lysosome] | several | - | - | -
(No1) | 2.00321e-07 prot_P07686 [extracellular] + pmet_HMR_7489 [lysosome] → keratan sulfate II (core 2-linked), degradation product 5 [lysosome] + 2 N-acetylglucosamine [lysosome] | several | - | - | -
(No3) | 2.00321e-07 prot_P06865 [extracellular] + pmet_HMR_7489 [lysosome] → keratan sulfate II (core 2-linked), degradation product 5 [lysosome] + 2 N-acetylglucosamine [lysosome] | several | - | - | -
(No1) | 7alpha,12alpha-dihydroxycholest-4-en-3-one [cytosol] + H+ [cytosol] + NADPH [cytosol] + 0.0014245 prot_P51857 [extracellular] → 7alpha,12alpha-dihydroxy-5beta-cholestan-3-one [cytosol] + NADP+ [cytosol] | several | - | AKR1D1 | -
(No1) | 7alpha,12alpha-dihydroxy-5beta-cholestan-3-one [cytosol] + H+ [cytosol] + NADH [cytosol] + 0.000661376 prot_P17516 [extracellular] → 5beta-cholestan-3alpha,7alpha,12alpha-triol [cytosol] + NAD+ [cytosol] | several | - | AKR1C4 | -
(No1) | 5beta-cholestan-3alpha,7alpha,12alpha-triol [cytosol] + H+ [cytosol] + NADPH [cytosol] + O2 [cytosol] + 0.00380518 prot_Q02318 [extracellular] → 5beta-cholestane-3alpha,7alpha,12alpha,26-tetrol [cytosol] + H2O [cytosol] + NADP+ [cytosol] | several | - | CYP27A1 | -
(No1) | 0.0036075 prot_P52895 [extracellular] + pmet_HMR_1599 [cytosol] → 5beta-cholestan-3alpha,7alpha,12alpha-triol [cytosol] + NADP+ [cytosol] | several | - | - | -
(No2) | 0.00019425 prot_Q04828 [extracellular] + pmet_HMR_1599 [cytosol] → 5beta-cholestan-3alpha,7alpha,12alpha-triol [cytosol] + NADP+ [cytosol] | several | - | - | -
(No3) | 0.0036075 prot_P42330 [extracellular] + pmet_HMR_1599 [cytosol] → 5beta-cholestan-3alpha,7alpha,12alpha-triol [cytosol] + NADP+ [cytosol] | several | - | - | -
(No1) | 5beta-cholestan-3alpha,7alpha,12alpha-triol [mitochondria] + H+ [mitochondria] + NADPH [mitochondria] + O2 [mitochondria] + 0.00380518 prot_Q02318 [extracellular] → 5beta-cholestane-3alpha,7alpha,12alpha,26-tetrol [mitochondria] + H2O [mitochondria] + NADP+ [mitochondria] | several | - | CYP27A1 | -
(No1) | 5beta-cholestane-3alpha,7alpha,12alpha,26-tetrol [mitochondria] + NAD+ [mitochondria] + 0.00380518 prot_Q02318 [extracellular] → 3alpha,7alpha,12alpha-trihydroxy-5beta-cholestan-26-al [mitochondria] + H+ [mitochondria] + NADH [mitochondria] | several | - | CYP27A1 | -
(No1) | 3alpha,7alpha,12alpha-trihydroxy-5beta-cholestan-26-al [mitochondria] + H+ [mitochondria] + NADH [mitochondria] + O2 [mitochondria] + 0.00380518 prot_Q02318 [extracellular] → 3alpha,7alpha,12alpha-trihydroxy-5beta-cholestanate [mitochondria] + H2O [mitochondria] + NAD+ [mitochondria] | several | - | CYP27A1 | -
(No1) | 3alpha,7alpha,12alpha-trihydroxy-5beta-cholestan-26-al [mitochondria] + H+ [mitochondria] + NADPH [mitochondria] + O2 [mitochondria] + 0.00380518 prot_Q02318 [extracellular] → 3alpha,7alpha,12alpha-trihydroxy-5beta-cholestanate [mitochondria] + H2O [mitochondria] + NADP+ [mitochondria] | several | - | CYP27A1 | -
(No1) | 5beta-cholestane-3alpha,7alpha,12alpha,26-tetrol [mitochondria] + NADP+ [mitochondria] + 0.00380518 prot_Q02318 [extracellular] → 3alpha,7alpha,12alpha-trihydroxy-5beta-cholestan-26-al [mitochondria] + H+ [mitochondria] + NADPH [mitochondria] | several | - | CYP27A1 | -
(No2) | 0.000231481 prot_O14975 [extracellular] + pmet_HMR_1619 [cytosol] → 3alpha,7alpha,12alpha-trihydroxy-5beta-cholestanate [endoplasmic reticulum] | several | - | - | -
(No2) | 0.000231481 prot_O14975 [extracellular] + pmet_HMR_1620 [cytosol] → 3alpha,7alpha,12alpha-trihydroxy-5beta-cholestanate [mitochondria] | several | - | - | -
(No2) | 0.00957854 prot_O14975 [extracellular] + pmet_HMR_1624 [endoplasmic reticulum] → 25(R)THCA-CoA [endoplasmic reticulum] + AMP [endoplasmic reticulum] + PPi [endoplasmic reticulum] | several | - | - | -
(No2) | 0.00957854 prot_O14975 [extracellular] + pmet_HMR_1625 [peroxisome] → 25(R)THCA-CoA [peroxisome] + AMP [peroxisome] + PPi [peroxisome] | several | - | - | -
(No1) | 25(R)THCA-CoA [peroxisome] + 4.56121e-06 prot_Q9UHK6 [extracellular] → 25(S)THCA-CoA [peroxisome] | several | - | AMACR | -
(No2) | 0.00957854 prot_O14975 [extracellular] + pmet_HMR_1627 [cytosol] → 25(R)THCA-CoA [cytosol] + AMP [cytosol] + PPi [cytosol] | several | - | - | -
(No1) | 25(R)THCA-CoA [cytosol] + 0.000614915 prot_Q9UNU6 [extracellular] → 25(R)THCA-CoA [mitochondria] | several | - | CYP8B1 | -
(No1) | 25(R)THCA-CoA [mitochondria] + 4.56121e-06 prot_Q9UHK6 [extracellular] → 25(S)THCA-CoA [mitochondria] | several | - | AMACR | -
(reversible) (No1) | 25(R)THCA-CoA [mitochondria] + 0.000614915 prot_Q9UNU6 [extracellular] → 25(R)THCA-CoA [cytosol] | several | - | CYP8B1 | -
(No1) | 12.8601 prot_O15254 [extracellular] + pmet_HMR_1637 [mitochondria] → 3alpha,7alpha,12alpha-trihydroxy-5beta-cholest-24-enoyl-CoA [mitochondria] + H2O2 [mitochondria] | several | - | - | -
(No1) | 3alpha,7alpha,12alpha-trihydroxy-5beta-cholest-24-enoyl-CoA [mitochondria] + H2O [mitochondria] + 3.85802e-09 prot_P51659 [extracellular] → (24R,25R)3alpha,7alpha,12alpha,24-tetrahydroxy-5beta-cholestanoyl-CoA [mitochondria] | several | - | HSD17B4 | -
(No2) | 12.8601 prot_Q15067 [extracellular] + pmet_HMR_1637 [mitochondria] → 3alpha,7alpha,12alpha-trihydroxy-5beta-cholest-24-enoyl-CoA [mitochondria] + H2O2 [mitochondria] | several | - | - | -
(No1) | 12.8601 prot_O15254 [extracellular] + pmet_HMR_1638 [peroxisome] → 3alpha,7alpha,12alpha-trihydroxy-5beta-cholest-24-enoyl-CoA [peroxisome] + FAD [peroxisome] + 2 H2O [peroxisome] | several | - | - | -
(No1) | 3alpha,7alpha,12alpha-trihydroxy-5beta-cholest-24-enoyl-CoA [peroxisome] + H2O [peroxisome] + 3.85802e-09 prot_P51659 [extracellular] → (24R,25R)3alpha,7alpha,12alpha,24-tetrahydroxy-5beta-cholestanoyl-CoA [peroxisome] | several | - | HSD17B4 | -
(No2) | 12.8601 prot_Q15067 [extracellular] + pmet_HMR_1638 [peroxisome] → 3alpha,7alpha,12alpha-trihydroxy-5beta-cholest-24-enoyl-CoA [peroxisome] + FAD [peroxisome] + 2 H2O [peroxisome] | several | - | - | -
(No1) | 12.8601 prot_O15254 [extracellular] + pmet_HMR_1639 [peroxisome] → 3alpha,7alpha,12alpha-trihydroxy-5beta-cholest-24-enoyl-CoA [peroxisome] + H2O2 [peroxisome] | several | - | - | -
(No2) | 12.8601 prot_Q15067 [extracellular] + pmet_HMR_1639 [peroxisome] → 3alpha,7alpha,12alpha-trihydroxy-5beta-cholest-24-enoyl-CoA [peroxisome] + H2O2 [peroxisome] | several | - | - | -
(No1) | 1.52877e-07 prot_Q08426 [extracellular] + pmet_HMR_1646 [peroxisome] → 3alpha,7alpha,12alpha-trihydroxy-5beta-24-oxocholestanoyl-CoA [peroxisome] + H+ [peroxisome] + NADH [peroxisome] | several | - | - | -
(No2) | 1.41723e-06 prot_P51659 [extracellular] + pmet_HMR_1646 [peroxisome] → 3alpha,7alpha,12alpha-trihydroxy-5beta-24-oxocholestanoyl-CoA [peroxisome] + H+ [peroxisome] + NADH [peroxisome] | several | - | - | -
(No1) | 1.87688e-05 prot_P09110 [extracellular] + pmet_HMR_1652 [peroxisome] → choloyl-CoA [peroxisome] + propanoyl-CoA [peroxisome] | several | - | - | -
(No1) | choloyl-CoA [peroxisome] + H2O [peroxisome] + 1.59642e-07 prot_O14734 [extracellular] → cholate [peroxisome] + CoA [peroxisome] | several | - | ACOT8 | -
(No3) | 1.63399e-06 prot_Q9ULV0 [extracellular] + pmet_HMR_1652 [peroxisome] → choloyl-CoA [peroxisome] + propanoyl-CoA [peroxisome] | several | - | - | -
(No1) | 1.87688e-05 prot_P09110 [extracellular] + pmet_HMR_1653 [mitochondria] → choloyl-CoA [mitochondria] + propanoyl-CoA [mitochondria] | several | - | - | -
(No1) | choloyl-CoA [mitochondria] + H2O [mitochondria] + 1.59642e-07 prot_O14734 [extracellular] → cholate [mitochondria] + CoA [mitochondria] | several | - | ACOT8 | -
(No3) | 1.63399e-06 prot_Q9ULV0 [extracellular] + pmet_HMR_1653 [mitochondria] → choloyl-CoA [mitochondria] + propanoyl-CoA [mitochondria] | several | - | - | -
(No1) | 1.07666e-06 prot_P51553 [extracellular] + pmet_HMR_1659 [cytosol] → ADP [cytosol] + choloyl-CoA [peroxisome] + Pi [cytosol] | several | - | - | -
(No2) | pmet_HMR_1659 [cytosol] + 1.07666e-06 prot_P33897 [extracellular] → ADP [cytosol] + choloyl-CoA [peroxisome] + Pi [cytosol] | several | - | - | -
(No4) | 1.07666e-06 prot_Q99956 [extracellular] + pmet_HMR_1659 [cytosol] → ADP [cytosol] + choloyl-CoA [peroxisome] + Pi [cytosol] | several | - | - | -
(No5) | pmet_HMR_1659 [cytosol] + 1.07666e-06 prot_P51571 [extracellular] → ADP [cytosol] + choloyl-CoA [peroxisome] + Pi [cytosol] | several | - | - | -
(No6) | pmet_HMR_1659 [cytosol] + 1.07666e-06 prot_P51572 [extracellular] → ADP [cytosol] + choloyl-CoA [peroxisome] + Pi [cytosol] | several | - | - | -
(No1) | choloyl-CoA [cytosol] + H2O [cytosol] + 1.59642e-07 prot_O14734 [extracellular] → cholate [cytosol] + CoA [cytosol] | several | - | ACOT8 | -
(No2) | 0.000231481 prot_O14975 [extracellular] + pmet_HMR_1665 [peroxisome] → cholate [cytosol] | several | - | - | -
(No2) | 0.000231481 prot_O14975 [extracellular] + pmet_HMR_1666 [mitochondria] → cholate [cytosol] | several | - | - | -
(No1) | 7alpha-hydroxycholest-4-en-3-one [cytosol] + H+ [cytosol] + NADPH [cytosol] + 0.0014245 prot_P51857 [extracellular] → 7alpha-hydroxy-5beta-cholestan-3-one [cytosol] + NADP+ [cytosol] | several | - | AKR1D1 | -
(No1) | 7alpha-hydroxy-5beta-cholestan-3-one [cytosol] + H+ [cytosol] + NADH [cytosol] + 0.000661376 prot_P17516 [extracellular] → 5beta-cholestane-3alpha,7alpha-diol [cytosol] + NAD+ [cytosol] | several | - | AKR1C4 | -
(No1) | 5beta-cholestane-3alpha,7alpha-diol [cytosol] + H+ [cytosol] + NADPH [cytosol] + O2 [cytosol] + 0.00128008 prot_Q02318 [extracellular] → 5beta-cholestane-3alpha,7alpha,26-triol [cytosol] + H2O [cytosol] + NADP+ [cytosol] | several | - | CYP27A1 | -
(No1) | 0.0036075 prot_P52895 [extracellular] + pmet_HMR_1676 [cytosol] → 5beta-cholestane-3alpha,7alpha-diol [cytosol] + NADP+ [cytosol] | several | - | - | -
(No2) | 0.00019425 prot_Q04828 [extracellular] + pmet_HMR_1676 [cytosol] → 5beta-cholestane-3alpha,7alpha-diol [cytosol] + NADP+ [cytosol] | several | - | - | -
(No3) | 0.0036075 prot_P42330 [extracellular] + pmet_HMR_1676 [cytosol] → 5beta-cholestane-3alpha,7alpha-diol [cytosol] + NADP+ [cytosol] | several | - | - | -
(No1) | 5beta-cholestane-3alpha,7alpha-diol [mitochondria] + H+ [mitochondria] + NADPH [mitochondria] + O2 [mitochondria] + 0.00128008 prot_Q02318 [extracellular] → 5beta-cholestane-3alpha,7alpha,26-triol [mitochondria] + H2O [mitochondria] + NADP+ [mitochondria] | several | - | CYP27A1 | -
(No1) | 5beta-cholestane-3alpha,7alpha,26-triol [mitochondria] + NADP+ [mitochondria] + 0.00380518 prot_Q02318 [extracellular] → 3alpha,7alpha-dihydroxy-5beta-cholestan-26-al [mitochondria] + H+ [mitochondria] + NADPH [mitochondria] | several | - | CYP27A1 | -
(No1) | 3alpha,7alpha-dihydroxy-5beta-cholestan-26-al [mitochondria] + H+ [mitochondria] + NADPH [mitochondria] + O2 [mitochondria] + 0.00380518 prot_Q02318 [extracellular] → 3alpha,7alpha-dihydroxy-5beta-cholestanate [mitochondria] + H2O [mitochondria] + NADP+ [mitochondria] | several | - | CYP27A1 | -
(No2) | 3.12813e-05 prot_P28332 [extracellular] + pmet_HMR_1684 [cytosol] → 5beta-cholestane-3alpha,7alpha,26-triol [cytosol] + NAD+ [cytosol] | several | - | - | -
(No3) | 5.44662e-07 prot_P11766 [extracellular] + pmet_HMR_1684 [cytosol] → 5beta-cholestane-3alpha,7alpha,26-triol [cytosol] + NAD+ [cytosol] | several | - | - | -
(No4) | 3.12813e-05 prot_P08319 [extracellular] + pmet_HMR_1684 [cytosol] → 5beta-cholestane-3alpha,7alpha,26-triol [cytosol] + NAD+ [cytosol] | several | - | - | -
(No1) | 5beta-cholestane-3alpha,7alpha-diol [mitochondria] + H+ [mitochondria] + NADPH [mitochondria] + O2 [mitochondria] + 0.00128008 prot_Q02318 [extracellular] → 5beta-cholestane-3alpha,7alpha,27-triol [mitochondria] + H2O [mitochondria] + NADP+ [mitochondria] | several | - | CYP27A1 | -
(No1) | 5beta-cholestane-3alpha,7alpha,27-triol [mitochondria] + NAD+ [mitochondria] + 0.00380518 prot_Q02318 [extracellular] → 3alpha,7alpha-dihydroxy-5beta-cholestan-27-al [mitochondria] + H+ [mitochondria] + NADH [mitochondria] | several | - | CYP27A1 | -
(No1) | 3alpha,7alpha-dihydroxy-5beta-cholestan-27-al [mitochondria] + H2O [mitochondria] + NADP+ [mitochondria] + 0.00380518 prot_Q02318 [extracellular] → 3alpha,7alpha-dihydroxy-5beta-cholestanate [mitochondria] + H+ [mitochondria] + NADPH [mitochondria] | several | - | CYP27A1 | -
(No1) | 7.93651e-05 prot_P51648 [extracellular] + pmet_HMR_1692 [cytosol] → 3alpha,7alpha-dihydroxy-5beta-cholestanate [cytosol] + H+ [cytosol] + NADH [cytosol] | several | - | - | -
(No2) | 7.93651e-05 prot_P05091 [extracellular] + pmet_HMR_1692 [cytosol] → 3alpha,7alpha-dihydroxy-5beta-cholestanate [cytosol] + H+ [cytosol] + NADH [cytosol] | several | - | - | -
(No3) | 7.93651e-05 prot_P30837 [extracellular] + pmet_HMR_1692 [cytosol] → 3alpha,7alpha-dihydroxy-5beta-cholestanate [cytosol] + H+ [cytosol] + NADH [cytosol] | several | - | - | -
(No4) | 7.93651e-05 prot_P49189 [extracellular] + pmet_HMR_1692 [cytosol] → 3alpha,7alpha-dihydroxy-5beta-cholestanate [cytosol] + H+ [cytosol] + NADH [cytosol] | several | - | - | -
(No5) | 7.93651e-05 prot_P49419 [extracellular] + pmet_HMR_1692 [cytosol] → 3alpha,7alpha-dihydroxy-5beta-cholestanate [cytosol] + H+ [cytosol] + NADH [cytosol] | several | - | - | -
(No1) | 1.87688e-05 prot_P09110 [extracellular] + pmet_HMR_1694 [cytosol] → 3alpha,7alpha-dihydroxy-5beta-cholestanate [mitochondria] | several | - | - | -
(No2) | 1.87688e-05 prot_P55084 [extracellular] + pmet_HMR_1694 [cytosol] → 3alpha,7alpha-dihydroxy-5beta-cholestanate [mitochondria] | several | - | - | -
(No3) | 1.87688e-05 prot_Q9ULV0 [extracellular] + pmet_HMR_1694 [cytosol] → 3alpha,7alpha-dihydroxy-5beta-cholestanate [mitochondria] | several | - | - | -
(No4) | 1.87688e-05 prot_P42765 [extracellular] + pmet_HMR_1694 [cytosol] → 3alpha,7alpha-dihydroxy-5beta-cholestanate [mitochondria] | several | - | - | -
(No2) | 0.00957854 prot_O14975 [extracellular] + pmet_HMR_1697 [cytosol] → 25(R)DHCA-CoA [cytosol] + AMP [cytosol] + PPi [cytosol] | several | - | - | -
(No2) | 0.00957854 prot_O14975 [extracellular] + pmet_HMR_1699 [endoplasmic reticulum] → 25(R)DHCA-CoA [endoplasmic reticulum] + AMP [endoplasmic reticulum] + PPi [endoplasmic reticulum] | several | - | - | -
(No2) | 0.00957854 prot_O14975 [extracellular] + pmet_HMR_1700 [peroxisome] → 25(R)DHCA-CoA [peroxisome] + AMP [peroxisome] + PPi [peroxisome] | several | - | - | -
(No1) | 25(R)DHCA-CoA [peroxisome] + 4.56121e-06 prot_Q9UHK6 [extracellular] → 25(S)DHCA-CoA [peroxisome] | several | - | AMACR | -
(No1) | 25(S)DHCA-CoA [peroxisome] + O2 [peroxisome] + 6.79695e-06 prot_Q99424 [extracellular] → 3alpha,7alpha-dihydroxy-5beta-cholest-24-enoyl-CoA [peroxisome] + H2O2 [peroxisome] | several | - | ACOX2 | -
(No1) | 3alpha,7alpha-dihydroxy-5beta-cholest-24-enoyl-CoA [peroxisome] + H2O [peroxisome] + 3.85802e-09 prot_P51659 [extracellular] → (24R,25R)3alpha,7alpha,24-trihydroxy-5beta-cholestanoyl-CoA [peroxisome] | several | - | HSD17B4 | -
(No1) | (24R,25R)3alpha,7alpha,24-trihydroxy-5beta-cholestanoyl-CoA [peroxisome] + NAD+ [peroxisome] + 1.41723e-06 prot_P51659 [extracellular] → 3alpha,7alpha-dihydroxy-24-oxo-5beta-cholestanoyl coa [peroxisome] + H+ [peroxisome] + NADH [peroxisome] | several | - | HSD17B4 | -
(reversible) (No1) | 25(S)DHCA-CoA [peroxisome] + 4.56121e-06 prot_Q9UHK6 [extracellular] → 25(R)DHCA-CoA [peroxisome] | several | - | AMACR | -
(No1) | 1.87688e-05 prot_P09110 [extracellular] + pmet_HMR_1710 [peroxisome] → chenodeoxycholoyl-CoA [peroxisome] + propanoyl-CoA [peroxisome] | several | - | - | -
(No3) | 1.63399e-06 prot_Q9ULV0 [extracellular] + pmet_HMR_1710 [peroxisome] → chenodeoxycholoyl-CoA [peroxisome] + propanoyl-CoA [peroxisome] | several | - | - | -

Subsystem: Transport